Klebsiella pneumoniae subsp. pneumoniae MGH 78578 (cnapy-org/metabolic-pathway-maps): Glycerophospholipid Metabolism (part 2 of 2)
Organism: Klebsiella pneumoniae subsp. pneumoniae MGH 78578
218 reactions and 21 genes.

reaction | equation | compartment | EC | gene rule | PMID
Lysophospholipase L2 (2-acylglycerophosphotidate, n-C16:1) | 2-hexadec-9-enoyl-sn-glycerol 3-phosphate + H2O -> Glycerol 3-phosphate + 2 H+ + Hexadecenoate (n-C16:1) | cytosol | - | pldB | -
2-acyl-glycerophospho-ethanolamine acyltransferase (n-C16:1) | 2-Acyl-sn-glycero-3-phosphoethanolamine (n-C16:1) + ATP + Hexadecenoate (n-C16:1) -> AMP + Phosphatidylethanolamine (dihexadec-9enoyl, n-C16:1) + Diphosphate | cytosol | - | aas | -
2-acyl-glycerophospho-glycerol acyltransferase (n-C16:1) | 2-Acyl-sn-glycero-3-phosphoglycerol (n-C16:1) + ATP + Hexadecenoate (n-C16:1) -> AMP + Phosphatidylglycerol (dihexadec-9-enoyl, n-C16:1) + Diphosphate | cytosol | - | aas | -
Lysophospholipase L2 (2-acylglycerophosphotidate, n-C18:0) | 2-octadecanoyl-sn-glycerol 3-phosphate + H2O -> Glycerol 3-phosphate + 2 H+ + Octadecanoate (n-C18:0) | cytosol | 3.1.1.5 | pldB | -
2-acyl-glycerophospho-ethanolamine acyltransferase (n-C18:0) | 2-Acyl-sn-glycero-3-phosphoethanolamine (n-C18:0) + ATP + Octadecanoate (n-C18:0) -> AMP + Phosphatidylethanolamine (dioctadecanoyl, n-C18:0) + Diphosphate | cytosol | 2.3.1.40 | aas | -
2-acyl-glycerophospho-glycerol acyltransferase (n-C18:0) | 2-Acyl-sn-glycero-3-phosphoglycerol (n-C18:0) + ATP + Octadecanoate (n-C18:0) -> AMP + Phosphatidylglycerol (dioctadecanoyl, n-C18:0) + Diphosphate | cytosol | - | aas | -
Lysophospholipase L2 (2-acylglycerophosphotidate, n-C18:1) | 2-octadec-11-enoyl-sn-glycerol 3-phosphate + H2O -> Glycerol 3-phosphate + 2 H+ + Octadecenoate (n-C18:1) | cytosol | - | pldB | -
2-acyl-glycerophospho-ethanolamine acyltransferase (n-C18:1) | 2-Acyl-sn-glycero-3-phosphoethanolamine (n-C18:1) + ATP + Octadecenoate (n-C18:1) -> AMP + Phosphatidylethanolamine (dioctadec-11-enoyl, n-C18:1) + Diphosphate | cytosol | - | aas | -
2-acyl-glycerophospho-glycerol acyltransferase (n-C18:1) | 2-Acyl-sn-glycero-3-phosphoglycerol (n-C18:1) + ATP + Octadecenoate (n-C18:1) -> AMP + Phosphatidylglycerol (dioctadec-11-enoyl, n-C18:1) + Diphosphate | cytosol | - | aas | -
Lysophospholipase L2 (2-acylglycerophosphoethanolamine, n-C12:0) | 2-Acyl-sn-glycero-3-phosphoethanolamine (n-C12:0) + H2O -> Dodecanoate (n-C12:0) + Sn-Glycero-3-phosphoethanolamine + H+ | cytosol | - | pldB | -
Lysophospholipase L2 (2-acylglycerophosphoethanolamine, n-C14:0) | 2-Acyl-sn-glycero-3-phosphoethanolamine (n-C14:0) + H2O -> Sn-Glycero-3-phosphoethanolamine + H+ + Tetradecanoate (n-C14:0) | cytosol | - | pldB | -
Lysophospholipase L2 (2-acylglycerophosphoethanolamine, n-C14:1) | 2-Acyl-sn-glycero-3-phosphoethanolamine (n-C14:1) + H2O -> Sn-Glycero-3-phosphoethanolamine + H+ + Tetradecenoate (n-C14:1) | cytosol | - | pldB | -
Lysophospholipase L2 (2-acylglycerophosphoethanolamine, n-C16:0) | 2-Acyl-sn-glycero-3-phosphoethanolamine (n-C16:0) + H2O -> Sn-Glycero-3-phosphoethanolamine + H+ + Hexadecanoate (n-C16:0) | cytosol | 3.1.1.5 | pldB | -
Lysophospholipase L2 (2-acylglycerophosphoethanolamine, n-C16:1) | 2-Acyl-sn-glycero-3-phosphoethanolamine (n-C16:1) + H2O -> Sn-Glycero-3-phosphoethanolamine + H+ + Hexadecenoate (n-C16:1) | cytosol | - | pldB | -
Lysophospholipase L2 (2-acylglycerophosphoethanolamine, n-C18:0) | 2-Acyl-sn-glycero-3-phosphoethanolamine (n-C18:0) + H2O -> Sn-Glycero-3-phosphoethanolamine + H+ + Octadecanoate (n-C18:0) | cytosol | 3.1.1.5 | pldB | -
Lysophospholipase L2 (2-acylglycerophosphoethanolamine, n-C18:1) | 2-Acyl-sn-glycero-3-phosphoethanolamine (n-C18:1) + H2O -> Sn-Glycero-3-phosphoethanolamine + H+ + Octadecenoate (n-C18:1) | cytosol | - | pldB | -
Lysophospholipase L2 (2-acylglycerophosphoglycerol, n-C12:0) | 2-Acyl-sn-glycero-3-phosphoglycerol (n-C12:0) + H2O -> Dodecanoate (n-C12:0) + Glycerophosphoglycerol + H+ | cytosol | - | pldB | -
Lysophospholipase L2 (2-acylglycerophosphoglycerol, n-C14:0) | 2-Acyl-sn-glycero-3-phosphoglycerol (n-C14:0) + H2O -> Glycerophosphoglycerol + H+ + Tetradecanoate (n-C14:0) | cytosol | - | pldB | -
Lysophospholipase L2 (2-acylglycerophosphoglycerol, n-C14:1) | 2-Acyl-sn-glycero-3-phosphoglycerol (n-C14:1) + H2O -> Glycerophosphoglycerol + H+ + Tetradecenoate (n-C14:1) | cytosol | - | pldB | -
Lysophospholipase L2 (2-acylglycerophosphoglycerol, n-C16:0) | 2-Acyl-sn-glycero-3-phosphoglycerol (n-C16:0) + H2O -> Glycerophosphoglycerol + H+ + Hexadecanoate (n-C16:0) | cytosol | - | pldB | -
Lysophospholipase L2 (2-acylglycerophosphoglycerol, n-C16:1) | 2-Acyl-sn-glycero-3-phosphoglycerol (n-C16:1) + H2O -> Glycerophosphoglycerol + H+ + Hexadecenoate (n-C16:1) | cytosol | - | pldB | -
Lysophospholipase L2 (2-acylglycerophosphoglycerol, n-C18:0) | 2-Acyl-sn-glycero-3-phosphoglycerol (n-C18:0) + H2O -> Glycerophosphoglycerol + H+ + Octadecanoate (n-C18:0) | cytosol | - | pldB | -
Lysophospholipase L2 (2-acylglycerophosphoglycerol, n-C18:1) | 2-Acyl-sn-glycero-3-phosphoglycerol (n-C18:1) + H2O -> Glycerophosphoglycerol + H+ + Octadecenoate (n-C18:1) | cytosol | - | pldB | -
Phosphatidate phosphatase (periplasmic, n-C12:0) | H2O + 1,2-didodecanoyl-sn-glycerol 3-phosphate -> 1,2-Diacyl-sn-glycerol (didodecanoyl, n-C12:0) + Phosphate | periplasm | - | pgpB | -
Phosphatidate phosphatase (periplasmic, n-C14:0) | H2O + 1,2-ditetradecanoyl-sn-glycerol 3-phosphate -> 1,2-Diacyl-sn-glycerol (ditetradecanoyl, n-C14:0) + Phosphate | periplasm | - | pgpB | -
Phosphatidate phosphatase (periplasmic, n-C14:1) | H2O + 1,2-ditetradec-7-enoyl-sn-glycerol 3-phosphate -> 1,2-Diacyl-sn-glycerol (ditetradec-7-enoyl, n-C14:1) + Phosphate | periplasm | - | pgpB | -
Phosphatidate phosphatase (periplasmic, n-C16:0) | H2O + 1,2-dihexadecanoyl-sn-glycerol 3-phosphate -> 1,2-Diacyl-sn-glycerol (dihexadecanoyl, n-C16:0) + Phosphate | periplasm | 3.1.3.4 | pgpB | -
Phosphatidate phosphatase (periplasmic, n-C16:1) | H2O + 1,2-dihexadec-9-enoyl-sn-glycerol 3-phosphate -> 1,2-Diacyl-sn-glycerol (dihexadec-9-enoyl, n-C16:1) + Phosphate | periplasm | - | pgpB | -
Phosphatidate phosphatase (periplasmic, n-C18:0) | H2O + 1,2-dioctadecanoyl-sn-glycerol 3-phosphate -> 1,2-Diacyl-sn-glycerol (dioctadecanoyl, n-C18:0) + Phosphate | periplasm | - | pgpB | -
Phosphatidate phosphatase (periplasmic, n-C18:1) | H2O + 1,2-dioctadec-11-enoyl-sn-glycerol 3-phosphate -> 1,2-Diacyl-sn-glycerol (dioctadec-11-enoyl, n-C18:1) + Phosphate | periplasm | - | pgpB | -
Phosphatidylglycerol phosphate phosphatase (periplasm, n-C14:0) | H2O + Phosphatidylglycerophosphate (didodecanoyl, n-C12:0) -> Phosphatidylglycerol (didodecanoyl, n-C12:0) + Phosphate | periplasm | 3.1.3.27 | pgpA or pgpB | -
Cardiolipin synthase (periplasmic, n-C12:0) | 2 Phosphatidylglycerol (didodecanoyl, n-C12:0) <-> Cardiolipin (tetradodecanoyl, n-C12:0) + Glycerol | periplasm | - | ybhO or cls | -
Cardiolipin synthase (periplasmic, n-C14:0) | 2 Phosphatidylglycerol (ditetradecanoyl, n-C14:0) <-> Cardiolipin (tetratetradecanoyl, n-C14:0) + Glycerol | periplasm | - | ybhO or cls | -
Cardiolipin synthase (periplasmic, n-C14:1) | 2 Phosphatidylglycerol (ditetradec-7-enoyl, n-C14:1) <-> Cardiolipin (tetratetradec-7-enoyl, n-C14:1) + Glycerol | periplasm | - | ybhO or cls | -
Cardiolipin synthase (periplasmic, n-C16:0) | 2 Phosphatidylglycerol (dihexadecanoyl, n-C16:0) <-> Cardiolipin (tetrahexadecanoyl, n-C16:0) + Glycerol | periplasm | - | ybhO or cls | -
Cardiolipin synthase (periplasmic, n-C16:1) | 2 Phosphatidylglycerol (dihexadec-9-enoyl, n-C16:1) <-> Cardiolipin (tetrahexadec-9-enoyl, n-C16:1) + Glycerol | periplasm | - | ybhO or cls | -
Cardiolipin synthase (periplasmic, n-C18:0) | 2 Phosphatidylglycerol (dioctadecanoyl, n-C18:0) <-> Cardiolipin (tetraoctadecanoyl, n-C18:0) + Glycerol | periplasm | - | ybhO or cls | -
Cardiolipin synthase (periplasmic, n-C18:1) | 2 Phosphatidylglycerol (dioctadec-11-enoyl, n-C18:1) <-> Cardiolipin (tetraoctadec-11-enoyl, n-C18:1) + Glycerol | periplasm | - | cls or ybhO | -
Phospholipase A1 (phosphatidylglycerol, n-C12:0) (periplasm) | H2O + Phosphatidylglycerol (didodecanoyl, n-C12:0) -> 2-Acyl-sn-glycero-3-phosphoglycerol (n-C12:0) + Dodecanoate (n-C12:0) + H+ | periplasm | - | pldA | -
Phospholipase A2 (phosphatidylglycerol, n-C12:0) (periplasm) | H2O + Phosphatidylglycerol (didodecanoyl, n-C12:0) -> 1-Acyl-sn-glycero-3-phosphoglycerol (n-C12:0) + Dodecanoate (n-C12:0) + H+ | periplasm | - | pldA | -
Lysophospholipase L1 (2-acylglycerophosphoglycerol, n-C12:0) (periplasm) | 1-Acyl-sn-glycero-3-phosphoglycerol (n-C12:0) + H2O -> Dodecanoate (n-C12:0) + Glycerophosphoglycerol + H+ | periplasm | - | tesA | -
Glycerophosphodiester phosphodiesterase (Glycerophosphoglycerol) | Glycerophosphoglycerol + H2O -> Glycerol 3-phosphate + Glycerol + H+ | periplasm | 3.1.4.46 | glpQ | -
Phosphatidylglycerol phosphate phosphatase (periplasm, n-C14:0) | H2O + Phosphatidylglycerophosphate (ditetradecanoyl, n-C14:0) -> Phosphatidylglycerol (ditetradecanoyl, n-C14:0) + Phosphate | periplasm | - | pgpB or pgpA | -
Phospholipase A1 (phosphatidylglycerol, n-C14:0) (periplasm) | H2O + Phosphatidylglycerol (ditetradecanoyl, n-C14:0) -> 2-Acyl-sn-glycero-3-phosphoglycerol (n-C14:0) + H+ + Tetradecanoate (n-C14:0) | periplasm | - | pldA | -
Phospholipase A2 (phosphatidylglycerol, n-C14:0) (periplasm) | H2O + Phosphatidylglycerol (ditetradecanoyl, n-C14:0) -> 1-Acyl-sn-glycero-3-phosphoglycerol (n-C14:0) + H+ + Tetradecanoate (n-C14:0) | periplasm | - | pldA | -
Lysophospholipase L1 (2-acylglycerophosphoglycerol, n-C14:0) (periplasm) | 1-Acyl-sn-glycero-3-phosphoglycerol (n-C14:0) + H2O -> Glycerophosphoglycerol + H+ + Tetradecanoate (n-C14:0) | periplasm | - | tesA | -
Phosphatidylglycerol phosphate phosphatase (periplasm, n-C14:1) | H2O + Phosphatidylglycerophosphate (ditetradec-7-enoyl, n-C14:1) -> Phosphatidylglycerol (ditetradec-7-enoyl, n-C14:1) + Phosphate | periplasm | - | pgpB or pgpA | -
Phospholipase A1 (phosphatidylglycerol, n-C14:1) (periplasm) | H2O + Phosphatidylglycerol (ditetradec-7-enoyl, n-C14:1) -> 2-Acyl-sn-glycero-3-phosphoglycerol (n-C14:1) + H+ + Tetradecenoate (n-C14:1) | periplasm | - | pldA | -
Phospholipase A2 (phosphatidylglycerol, n-C14:1) (periplasm) | H2O + Phosphatidylglycerol (ditetradec-7-enoyl, n-C14:1) -> 1-Acyl-sn-glycero-3-phosphoglycerol (n-C14:1) + H+ + Tetradecenoate (n-C14:1) | periplasm | - | pldA | -
Lysophospholipase L1 (2-acylglycerophosphoglycerol, n-C14:1) (periplasm) | 1-Acyl-sn-glycero-3-phosphoglycerol (n-C14:1) + H2O -> Glycerophosphoglycerol + H+ + Tetradecenoate (n-C14:1) | periplasm | - | tesA | -
Phosphatidylglycerol phosphate phosphatase (periplasm, n-C16:0) | H2O + Phosphatidylglycerophosphate (dihexadecanoyl, n-C16:0) -> Phosphatidylglycerol (dihexadecanoyl, n-C16:0) + Phosphate | periplasm | 3.1.3.27 | pgpA or pgpB | -
Phospholipase A1 (phosphatidylglycerol, n-C16:0) (periplasm) | H2O + Phosphatidylglycerol (dihexadecanoyl, n-C16:0) -> 2-Acyl-sn-glycero-3-phosphoglycerol (n-C16:0) + H+ + Hexadecanoate (n-C16:0) | periplasm | - | pldA | -
Phospholipase A2 (phosphatidylglycerol, n-C16:0) (periplasm) | H2O + Phosphatidylglycerol (dihexadecanoyl, n-C16:0) -> 1-Acyl-sn-glycero-3-phosphoglycerol (n-C16:0) + H+ + Hexadecanoate (n-C16:0) | periplasm | - | pldA | -
Lysophospholipase L1 (2-acylglycerophosphoglycerol, n-C16:0) (periplasm) | 1-Acyl-sn-glycero-3-phosphoglycerol (n-C16:0) + H2O -> Glycerophosphoglycerol + H+ + Hexadecanoate (n-C16:0) | periplasm | - | tesA | -
Phosphatidylglycerol phosphate phosphatase (periplasm, n-C16:1) | H2O + Phosphatidylglycerophosphate (dihexadec-9-enoyl, n-C16:1) -> Phosphatidylglycerol (dihexadec-9-enoyl, n-C16:1) + Phosphate | periplasm | 3.1.3.27 | pgpB or pgpA | -
Phospholipase A1 (phosphatidylglycerol, n-C16:1) (periplasm) | H2O + Phosphatidylglycerol (dihexadec-9-enoyl, n-C16:1) -> 2-Acyl-sn-glycero-3-phosphoglycerol (n-C16:1) + H+ + Hexadecenoate (n-C16:1) | periplasm | - | pldA | -
Phospholipase A2 (phosphatidylglycerol, n-C16:1) (periplasm) | H2O + Phosphatidylglycerol (dihexadec-9-enoyl, n-C16:1) -> 1-Acyl-sn-glycero-3-phosphoglycerol (n-C16:1) + H+ + Hexadecenoate (n-C16:1) | periplasm | - | pldA | -
Lysophospholipase L1 (2-acylglycerophosphoglycerol, n-C16:1) (periplasm) | 1-Acyl-sn-glycero-3-phosphoglycerol (n-C16:1) + H2O -> Glycerophosphoglycerol + H+ + Hexadecenoate (n-C16:1) | periplasm | - | tesA | -
Phosphatidylglycerol phosphate phosphatase (periplasm, n-C18:0) | H2O + Phosphatidylglycerophosphate (dioctadecanoyl, n-C18:0) -> Phosphatidylglycerol (dioctadecanoyl, n-C18:0) + Phosphate | periplasm | 3.1.3.27 | pgpA or pgpB | -
Phospholipase A1 (phosphatidylglycerol, n-C18:0) (periplasm) | H2O + Phosphatidylglycerol (dioctadecanoyl, n-C18:0) -> 2-Acyl-sn-glycero-3-phosphoglycerol (n-C18:0) + H+ + Octadecanoate (n-C18:0) | periplasm | - | pldA | -
Phospholipase A2 (phosphatidylglycerol, n-C18:0) (periplasm) | H2O + Phosphatidylglycerol (dioctadecanoyl, n-C18:0) -> 1-Acyl-sn-glycero-3-phosphoglycerol (n-C18:0) + H+ + Octadecanoate (n-C18:0) | periplasm | - | pldA | -
Lysophospholipase L1 (2-acylglycerophosphoglycerol, n-C18:0) (periplasm) | 1-Acyl-sn-glycero-3-phosphoglycerol (n-C18:0) + H2O -> Glycerophosphoglycerol + H+ + Octadecanoate (n-C18:0) | periplasm | - | tesA | -
Phosphatidylglycerol phosphate phosphatase (periplasm, n-C18:1) | H2O + Phosphatidylglycerophosphate (dioctadec-11-enoyl, n-C18:1) -> Phosphatidylglycerol (dioctadec-11-enoyl, n-C18:1) + Phosphate | periplasm | 3.1.3.27 | pgpA or pgpB | -
Phospholipase A1 (phosphatidylglycerol, n-C18:1) (periplasm) | H2O + Phosphatidylglycerol (dioctadec-11-enoyl, n-C18:1) -> 2-Acyl-sn-glycero-3-phosphoglycerol (n-C18:1) + H+ + Octadecenoate (n-C18:1) | periplasm | - | pldA | -
Phospholipase A2 (phosphatidylglycerol, n-C18:1) (periplasm) | H2O + Phosphatidylglycerol (dioctadec-11-enoyl, n-C18:1) -> 1-Acyl-sn-glycero-3-phosphoglycerol (n-C18:1) + H+ + Octadecenoate (n-C18:1) | periplasm | - | pldA | -
Lysophospholipase L1 (2-acylglycerophosphoglycerol, n-C18:1) (periplasm) | 1-Acyl-sn-glycero-3-phosphoglycerol (n-C18:1) + H2O -> Glycerophosphoglycerol + H+ + Octadecenoate (n-C18:1) | periplasm | - | tesA | -
Phospholipase A1 (phosphatidate, n-C12:0) (periplasm) | H2O + 1,2-didodecanoyl-sn-glycerol 3-phosphate -> 2-dodecanoyl-sn-glycerol 3-phosphate + Dodecanoate (n-C12:0) | periplasm | 3.1.1.32 | pldA | -
Phospholipase A1 (phosphatidate, n-C14:0) (periplasm) | H2O + 1,2-ditetradecanoyl-sn-glycerol 3-phosphate -> 2-tetradecanoyl-sn-glycerol 3-phosphate + Tetradecanoate (n-C14:0) | periplasm | 3.1.1.32 | pldA | -
Phospholipase A1 (phosphatidate, n-C14:1) (periplasm) | H2O + 1,2-ditetradec-7-enoyl-sn-glycerol 3-phosphate -> 2-tetradec-7-enoyl-sn-glycerol 3-phosphate + Tetradecenoate (n-C14:1) | periplasm | 3.1.1.32 | pldA | -
Phospholipase A1 (phosphatidate, n-C16:0) (periplasm) | H2O + 1,2-dihexadecanoyl-sn-glycerol 3-phosphate -> 2-hexadecanoyl-sn-glycerol 3-phosphate + Hexadecanoate (n-C16:0) | periplasm | 3.1.1.32 | pldA | -
Phospholipase A1 (phosphatidate, n-C16:1) (periplasm) | H2O + 1,2-dihexadec-9-enoyl-sn-glycerol 3-phosphate -> 2-hexadec-9-enoyl-sn-glycerol 3-phosphate + Hexadecenoate (n-C16:1) | periplasm | - | pldA | -
Phospholipase A1 (phosphatidate, n-C18:0) (periplasm) | H2O + 1,2-dioctadecanoyl-sn-glycerol 3-phosphate -> 2-octadecanoyl-sn-glycerol 3-phosphate + Octadecanoate (n-C18:0) | periplasm | 3.1.1.32 | pldA | -
Phospholipase A1 (phosphatidate, n-C18:1) (periplasm) | H2O + 1,2-dioctadec-11-enoyl-sn-glycerol 3-phosphate -> 2-octadec-11-enoyl-sn-glycerol 3-phosphate + Octadecenoate (n-C18:1) | periplasm | - | pldA | -
Phospholipase A1 (phosphatidylethanolamine, n-C12:0) (periplasm) | H2O + Phosphatidylethanolamine (didodecanoyl, n-C12:0) -> 2-Acyl-sn-glycero-3-phosphoethanolamine (n-C12:0) + Dodecanoate (n-C12:0) + H+ | periplasm | - | pldA | -
Phospholipase A1 (phosphatidylethanolamine, n-C14:0) (periplasm) | H2O + Phosphatidylethanolamine (ditetradecanoyl, n-C14:0) -> 2-Acyl-sn-glycero-3-phosphoethanolamine (n-C14:0) + H+ + Tetradecanoate (n-C14:0) | periplasm | - | pldA | -
Phospholipase A1 (phosphatidylethanolamine, n-C14:1) (periplasm) | H2O + Phosphatidylethanolamine (ditetradec-7-enoyl, n-C14:1) -> 2-Acyl-sn-glycero-3-phosphoethanolamine (n-C14:1) + H+ + Tetradecenoate (n-C14:1) | periplasm | - | pldA | -
Phospholipase A1 (phosphatidylethanolamine, n-C16:0) (periplasm) | H2O + Phosphatidylethanolamine (dihexadecanoyl, n-C16:0) -> 2-Acyl-sn-glycero-3-phosphoethanolamine (n-C16:0) + H+ + Hexadecanoate (n-C16:0) | periplasm | 3.1.1.32 | pldA | -
Phospholipase A1 (phosphatidylethanolamine, n-C16:1) (periplasm) | H2O + Phosphatidylethanolamine (dihexadec-9enoyl, n-C16:1) -> 2-Acyl-sn-glycero-3-phosphoethanolamine (n-C16:1) + H+ + Hexadecenoate (n-C16:1) | periplasm | - | pldA | -
Phospholipase A1 (phosphatidylethanolamine, n-C18:0) (periplasm) | H2O + Phosphatidylethanolamine (dioctadecanoyl, n-C18:0) -> 2-Acyl-sn-glycero-3-phosphoethanolamine (n-C18:0) + H+ + Octadecanoate (n-C18:0) | periplasm | 3.1.1.32 | pldA | -
Phospholipase A1 (phosphatidylethanolamine, n-C18:1) (periplasm) | H2O + Phosphatidylethanolamine (dioctadec-11-enoyl, n-C18:1) -> 2-Acyl-sn-glycero-3-phosphoethanolamine (n-C18:1) + H+ + Octadecenoate (n-C18:1) | periplasm | - | pldA | -
Phospholipase A2 (phosphatidate, n-C12:0) (periplasm) | H2O + 1,2-didodecanoyl-sn-glycerol 3-phosphate -> 1-dodecanoyl-sn-glycerol 3-phosphate + Dodecanoate (n-C12:0) + H+ | periplasm | 3.1.1.4 | pldA | -
Lysophospholipase L1 (2-acylglycerophosphotidate, n-C12:0) (periplasm) | 1-dodecanoyl-sn-glycerol 3-phosphate + H2O -> Dodecanoate (n-C12:0) + Glycerol 3-phosphate + H+ | periplasm | 3.1.1.5 | tesA | -
Phospholipase A2 (phosphatidate, n-C14:0) (periplasm) | H2O + 1,2-ditetradecanoyl-sn-glycerol 3-phosphate -> 1-tetradecanoyl-sn-glycerol 3-phosphate + H+ + Tetradecanoate (n-C14:0) | periplasm | 3.1.1.4 | pldA | -
Lysophospholipase L1 (2-acylglycerophosphotidate, n-C14:0) (periplasm) | 1-tetradecanoyl-sn-glycerol 3-phosphate + H2O -> Glycerol 3-phosphate + H+ + Tetradecanoate (n-C14:0) | periplasm | 3.1.1.5 | tesA | -
Phospholipase A2 (phosphatidate, n-C14:1) (periplasm) | H2O + 1,2-ditetradec-7-enoyl-sn-glycerol 3-phosphate -> 1-tetradec-7-enoyl-sn-glycerol 3-phosphate + H+ + Tetradecenoate (n-C14:1) | periplasm | 3.1.1.4 | pldA | -
Lysophospholipase L1 (2-acylglycerophosphotidate, n-C14:1) (periplasm) | 1-tetradec-7-enoyl-sn-glycerol 3-phosphate + H2O -> Glycerol 3-phosphate + H+ + Tetradecenoate (n-C14:1) | periplasm | 3.1.1.5 | tesA | -
Phospholipase A2 (phosphatidate, n-C16:0) (periplasm) | H2O + 1,2-dihexadecanoyl-sn-glycerol 3-phosphate -> 1-hexadecanoyl-sn-glycerol 3-phosphate + H+ + Hexadecanoate (n-C16:0) | periplasm | 3.1.1.4 | pldA | -
Lysophospholipase L1 (2-acylglycerophosphotidate, n-C16:0) (periplasm) | 1-hexadecanoyl-sn-glycerol 3-phosphate + H2O -> Glycerol 3-phosphate + H+ + Hexadecanoate (n-C16:0) | periplasm | 3.1.1.5 | tesA | -
Phospholipase A2 (phosphatidate, n-C18:0) (periplasm) | H2O + 1,2-dioctadecanoyl-sn-glycerol 3-phosphate -> 1-octadecanoyl-sn-glycerol 3-phosphate + H+ + Octadecanoate (n-C18:0) | periplasm | 3.1.1.4 | pldA | -
Lysophospholipase L1 (2-acylglycerophosphotidate, n-C18:0) (periplasm) | 1-octadecanoyl-sn-glycerol 3-phosphate + H2O -> Glycerol 3-phosphate + H+ + Octadecanoate (n-C18:0) | periplasm | 3.1.1.5 | tesA | -
Phospholipase A2 (phosphatidate, n-C18:1) (periplasm) | H2O + 1,2-dioctadec-11-enoyl-sn-glycerol 3-phosphate -> 1-octadec-11-enoyl-sn-glycerol 3-phosphate + H+ + Octadecenoate (n-C18:1) | periplasm | - | pldA | -
Lysophospholipase L1 (2-acylglycerophosphotidate, n-C18:1) (periplasm) | 1-octadec-11-enoyl-sn-glycerol 3-phosphate + H2O -> Glycerol 3-phosphate + H+ + Octadecenoate (n-C18:1) | periplasm | - | tesA | -
Phospholipase A2 (phosphatidylethanolamine, n-C12:0) (periplasm) | H2O + Phosphatidylethanolamine (didodecanoyl, n-C12:0) -> 1-Acyl-sn-glycero-3-phosphoethanolamine (n-C12:0) + Dodecanoate (n-C12:0) + H+ | periplasm | - | pldA | -
Lysophospholipase L1 (2-acylglycerophosphoethanolamine, n-C12:0) (periplasm) | 1-Acyl-sn-glycero-3-phosphoethanolamine (n-C12:0) + H2O -> Dodecanoate (n-C12:0) + Sn-Glycero-3-phosphoethanolamine + H+ | periplasm | - | tesA | -
Glycerophosphodiester phosphodiesterase (Glycerophosphoethanolamine) | Sn-Glycero-3-phosphoethanolamine + H2O -> Ethanolamine + Glycerol 3-phosphate + H+ | periplasm | 3.1.4.2, 3.1.4.46 | glpQ | -
Phospholipase A2 (phosphatidylethanolamine, n-C14:0) (periplasm) | H2O + Phosphatidylethanolamine (ditetradecanoyl, n-C14:0) -> 1-Acyl-sn-glycero-3-phosphoethanolamine (n-C14:0) + H+ + Tetradecanoate (n-C14:0) | periplasm | - | pldA | -
Lysophospholipase L1 (2-acylglycerophosphoethanolamine, n-C14:0) (periplasm) | 1-Acyl-sn-glycero-3-phosphoethanolamine (n-C14:0) + H2O -> Sn-Glycero-3-phosphoethanolamine + H+ + Tetradecanoate (n-C14:0) | periplasm | - | tesA | -
Phospholipase A2 (phosphatidylethanolamine, n-C14:1) (periplasm) | H2O + Phosphatidylethanolamine (ditetradec-7-enoyl, n-C14:1) -> 1-Acyl-sn-glycero-3-phosphoethanolamine (n-C14:1) + H+ + Tetradecenoate (n-C14:1) | periplasm | - | pldA | -
Lysophospholipase L1 (2-acylglycerophosphoethanolamine, n-C14:1) (periplasm) | 1-Acyl-sn-glycero-3-phosphoethanolamine (n-C14:1) + H2O -> Sn-Glycero-3-phosphoethanolamine + H+ + Tetradecenoate (n-C14:1) | periplasm | - | tesA | -
Phospholipase A2 (phosphatidylethanolamine, n-C16:0) (periplasm) | H2O + Phosphatidylethanolamine (dihexadecanoyl, n-C16:0) -> 1-Acyl-sn-glycero-3-phosphoethanolamine (n-C16:0) + H+ + Hexadecanoate (n-C16:0) | periplasm | - | pldA | -
Lysophospholipase L1 (2-acylglycerophosphoethanolamine, n-C16:0) (periplasm) | 1-Acyl-sn-glycero-3-phosphoethanolamine (n-C16:0) + H2O -> Sn-Glycero-3-phosphoethanolamine + H+ + Hexadecanoate (n-C16:0) | periplasm | - | tesA | -
Phospholipase A2 (phosphatidylethanolamine, n-C16:1) (periplasm) | H2O + Phosphatidylethanolamine (dihexadec-9enoyl, n-C16:1) -> 1-Acyl-sn-glycero-3-phosphoethanolamine (n-C16:1) + H+ + Hexadecenoate (n-C16:1) | periplasm | - | pldA | -
Lysophospholipase L1 (2-acylglycerophosphoethanolamine, n-C16:1) (periplasm) | 1-Acyl-sn-glycero-3-phosphoethanolamine (n-C16:1) + H2O -> Sn-Glycero-3-phosphoethanolamine + H+ + Hexadecenoate (n-C16:1) | periplasm | - | tesA | -
Phospholipase A2 (phosphatidylethanolamine, n-C18:0) (periplasm) | H2O + Phosphatidylethanolamine (dioctadecanoyl, n-C18:0) -> 1-Acyl-sn-glycero-3-phosphoethanolamine (n-C18:0) + H+ + Octadecanoate (n-C18:0) | periplasm | - | pldA | -
Lysophospholipase L1 (2-acylglycerophosphoethanolamine, n-C18:0) (periplasm) | 1-Acyl-sn-glycero-3-phosphoethanolamine (n-C18:0) + H2O -> Sn-Glycero-3-phosphoethanolamine + H+ + Octadecanoate (n-C18:0) | periplasm | - | tesA | -
Phospholipase A2 (phosphatidylethanolamine, n-C18:1) (periplasm) | H2O + Phosphatidylethanolamine (dioctadec-11-enoyl, n-C18:1) -> 1-Acyl-sn-glycero-3-phosphoethanolamine (n-C18:1) + H+ + Octadecenoate (n-C18:1) | periplasm | - | pldA | -
Lysophospholipase L1 (2-acylglycerophosphoethanolamine, n-C18:1) (periplasm) | 1-Acyl-sn-glycero-3-phosphoethanolamine (n-C18:1) + H2O -> Sn-Glycero-3-phosphoethanolamine + H+ + Octadecenoate (n-C18:1) | periplasm | - | tesA | -